Model Exported from COBRA Toolbox (hongzhonglu/yeast_GEM_multi_omics_analysis): Alanine, aspartate and glutamate metabolism
Organism: Saccharomyces cerevisiae S288C
14 reactions and 16 genes.

- glyoxylate + L-alanine => L-glycine + pyruvate in the cytoplasm. alanine glyoxylate aminotransferase, encoded by AGX1 [YFL030W].
- 2-oxoglutarate + L-alanine <=> L-glutamate + pyruvate in the cytoplasm. L-Alanine:2-oxoglutarate aminotransferase, encoded by ALT2 [YDR111C]. added after new annotation (PR #142)
- 2-oxoglutarate + L-aspartate <=> L-glutamate + oxaloacetate in the cytoplasm. aspartate transaminase, encoded by AAT2 [YLR027C].
- ammonium + ATP + L-glutamate => ADP + H+ + L-glutamine + phosphate in the cytoplasm. glutamine synthetase, encoded by GLN1 [YPR035W].
- ATP + H2O + L-aspartate + L-glutamine => AMP + diphosphate + H+ + L-asparagine + L-glutamate in the cytoplasm. asparagine synthase (glutamine-hydrolysing), encoded by ASN2 [YGR124W] or ASN1 [YPR145W].
- H2O + L-asparagine => ammonium + L-aspartate in the cytoplasm. L-asparaginase, encoded by ASP1 [YDR321W].
- 2-oxoglutarate + H+ + L-glutamine + NADH => 2 L-glutamate + NAD in the cytoplasm. glutamate synthase (NADH2), encoded by GLT1 [YDL171C].
- D-fructose 6-phosphate + L-glutamine => alpha-D-glucosamine 6-phosphate + L-glutamate in the cytoplasm. glutamine-fructose-6-phosphate transaminase, encoded by YMR084W or GFA1 [YKL104C]. alternative MetaNetX ID MNXR124393 (PR #220)
- L-glutamate + oxaloacetate => 2-oxoglutarate + L-aspartate in the cytoplasm. aspartate transaminase, encoded by AAT1 [YKL106W].
- 2-oxoglutarate + L-aspartate <=> L-glutamate + oxaloacetate in the cytoplasm. aspartate transaminase, encoded by AAT2 [YLR027C].
- H2O + 2-Oxoglutaramate <=> 2-oxoglutarate + ammonium in the cytoplasm. Monoamide of a dicarboxylic acid amidohydrolase, encoded by NIT3 [YLR351C]. added after new annotation (PR #142)
- 2-oxoglutarate + gamma-aminobutyrate => L-glutamate + succinic semialdehyde in the cytoplasm. 4-aminobutyrate transaminase, encoded by UGA1 [YGR019W].
- H2O + NADP(+) + succinic semialdehyde => 2 H+ + NADPH + succinate in the cytoplasm. succinate-semialdehyde dehydrogenase (NADP), encoded by UGA2 [YBR006W].
- 2-oxoglutarate + ammonium + H+ + NADPH => H2O + L-glutamate + NADP(+) in the cytoplasm. glutamate dehydrogenase (NADP), encoded by GDH3 [YAL062W] or GDH1 [YOR375C].